HeartModel (BonnieDougherty/Cardiotoxicity): Inositol phosphate metabolism
Organism: Homo sapiens
61 reactions and 97 genes.

1. RCR10954, EC 5.5.1.4
   glucose-6-phosphate → 1D-myo-inositol-3-phosphate  (cytosol)
   Genes: ISYNA1

2. RCR13785, EC 3.1.3.25
   1D-myo-inositol-3-phosphate + H2O → inositol + Pi  (cytosol)
   Genes: IMPA1 or BPNT2 or IMPA2

3. RCR10123
   ATP + PI pool → 1-phosphatidyl-1D-myo-inositol-4-phosphate + ADP  (nucleus)
   Genes: PI4KA or PI4KB or PI4K2B or PI4K2A

4. RCR10224
   1-phosphatidyl-1D-myo-inositol-4-phosphate + ATP → 1-phosphatidyl-1D-myo-inositol-3,4-bisphosphate + ADP  (nucleus)
   Genes: PIK3C2A or PIK3C2B or PIK3C2G

5. RCR10411
   1-phosphatidyl-1D-myo-inositol-3,4-bisphosphate + H2O → 1-phosphatidyl-1D-myo-inositol-3-phosphate + Pi  (nucleus)
   Genes: INPP4A or INPP4B
   Evidence: PMID 12728269

6. RCR10412
   1-phosphatidyl-1D-myo-inositol-3-phosphate + H2O → PI pool + Pi  (nucleus)
   Genes: MTM1
   Evidence: PMID 12728269

7. RCR10416
   ATP + PI pool → 1-phosphatidyl-1D-myo-inositol-3-phosphate + ADP  (nucleus)
   Genes: PIK3C3

8. RCR13799
   ATP + PI pool → 1-phosphatidyl-1D-myo-inositol-5-phosphate + ADP  (nucleus)
   Genes: PIP5K1C or PIP5K1B or PIP5K1A or PIP5KL1

9. RCR14685
   1-phosphatidyl-1D-myo-inositol-5-phosphate + ATP → ADP + phosphatidylinositol-4,5-bisphosphate  (nucleus)
   Genes: PIP4K2A or PIP4K2C or PIP4K2B

10. RCR14680
   ATP + phosphatidylinositol-4,5-bisphosphate → ADP + phosphatidylinositol-3,4,5-trisphosphate  (nucleus)
   Genes: PIK3CA or PIK3CB or PIK3CD or PIK3CG

11. RCR10409
   H2O + phosphatidylinositol-3,4,5-trisphosphate → 1-phosphatidyl-1D-myo-inositol-3,4-bisphosphate + Pi  (nucleus)
   Genes: INPP5D or INPPL1
   Evidence: PMID 12728269

12. RCR14681
   H2O + phosphatidylinositol-4,5-bisphosphate → 1-phosphatidyl-1D-myo-inositol-4-phosphate + Pi  (nucleus)
   Genes: INPP5B or OCRL or INPP5E or SYNJ1 or SYNJ2
   Evidence: PMID 12728269

13. RCR14683
   1-phosphatidyl-1D-myo-inositol-4-phosphate + ATP → ADP + phosphatidylinositol-4,5-bisphosphate  (nucleus)
   Genes: PIP5KL1 or PIP5K1C or PIP5K1A or PIP5K1B

14. RCR14682, EC 3.1.4.11
   H2O + phosphatidylinositol-4,5-bisphosphate → 1,2-diacylglycerol-LD-TAG pool + D-myo-inositol-1,4,5-trisphosphate  (nucleus)
   Genes: PLCD3 or PLCB1 or PLCE1 or PLCB2 or PLCB3 or PLCB4 or PLCD1 or PLCG1 or PLCG2 or PLCD4 or PLCZ1

15. RCR14676, EC 2.7.1.151
   ATP + D-myo-inositol-1,4,5-trisphosphate → 1D-myo-inositol-1,4,5,6-tetrakisphosphate + ADP  (nucleus)
   Genes: IPMK

16. RCR13796, EC 2.7.1.151
   1D-myo-inositol-1,4,5,6-tetrakisphosphate + ATP → 1D-myo-inositol-1,3,4,5,6-pentakisphosphate + ADP  (nucleus)
   Genes: IPMK

17. RCR14677, EC 2.7.1.151
   ATP + D-myo-inositol-1,4,5-trisphosphate → 1D-myo-inositol-1,3,4,5-tetrakisphosphate + ADP  (nucleus)
   Genes: IPMK

18. RCR13793, EC 2.7.1.151
   1D-myo-inositol-1,3,4,5-tetrakisphosphate + ATP → 1D-myo-inositol-1,3,4,5,6-pentakisphosphate + ADP  (nucleus)
   Genes: IPMK

19. RCR10140, EC 2.7.1.68
   1-phosphatidyl-1D-myo-inositol-4-phosphate + ATP → ADP + phosphatidylinositol-4,5-bisphosphate  (cytosol)
   Genes: PIP5K1C or PIP5K1B or PIP5K1A or PIP5KL1

20. RCR10404, EC 2.7.1.153
   ATP + phosphatidylinositol-4,5-bisphosphate → ADP + phosphatidylinositol-3,4,5-trisphosphate  (cytosol)
   Genes: PIK3CA or PIK3CB or PIK3CD or PIK3CG

21. RCR10946, EC 3.1.3.-
   H2O + phosphatidylinositol-3,4,5-trisphosphate → 1-phosphatidyl-1D-myo-inositol-3,4-bisphosphate + Pi  (cytosol)
   Genes: CTDSPL2 or SACM1L or DUSP11 or MTMR2 or PLPP7 or PMPCA or PHPT1 or INPPL1 or PLPP6 or ASB12 or MDP1 or TNS2 or NT5M or MTMR14 or MTMR1 or MTMR6 or SGPP2 or SGPP1 or PTPDC1 or NT5C or FIG4 or INPP5F or MTMR7 or PLPPR5 or NT5DC3 or PTPRQ or MTMR8
   Evidence: PMID 10358929

22. RCR10408, EC 2.7.1.68
   1-phosphatidyl-1D-myo-inositol-3,4-bisphosphate + ATP → ADP + phosphatidylinositol-3,4,5-trisphosphate  (cytosol)
   Genes: PIP5K1C or PIP5K1B or PIP5K1A or PIP5KL1

23. RCR10941, EC 3.1.3.66
   1-phosphatidyl-1D-myo-inositol-3,4-bisphosphate + H2O → 1-phosphatidyl-1D-myo-inositol-3-phosphate + Pi  (cytosol)
   Genes: INPP4B or INPP4A

24. RCR10936, EC 3.1.3.64
   1-phosphatidyl-1D-myo-inositol-3-phosphate + H2O → PI pool + Pi  (cytosol)
   Genes: MTM1 or MTMR12
   Evidence: PMID 7556092

25. RCR10935, EC 2.7.1.137
   ATP + PI pool → 1-phosphatidyl-1D-myo-inositol-3-phosphate + ADP  (cytosol)
   Genes: PIK3C3

26. RCR10937, EC 2.7.1.150
   1-phosphatidyl-1D-myo-inositol-3-phosphate + ATP → 1-phosphatidyl-myo-inositol-3,5-bisphosphate + ADP  (cytosol)
   Genes: PIKFYVE

27. RCR10938, EC 3.1.3.-
   1-phosphatidyl-myo-inositol-3,5-bisphosphate + H2O → 1-phosphatidyl-1D-myo-inositol-3-phosphate + Pi  (cytosol)
   Genes: CTDSPL2 or SACM1L or DUSP11 or MTMR2 or PLPP7 or PMPCA or PHPT1 or INPPL1 or PLPP6 or ASB12 or MDP1 or TNS2 or NT5M or MTMR14 or MTMR1 or MTMR6 or SGPP2 or SGPP1 or PTPDC1 or NT5C or FIG4 or INPP5F or MTMR7 or PLPPR5 or NT5DC3 or PTPRQ or MTMR8

28. RCR10939, EC 2.7.1.67
   ATP + PI pool → 1-phosphatidyl-1D-myo-inositol-4-phosphate + ADP  (cytosol)
   Genes: PI4KB or PI4K2A or PI4K2B or PI4KA

29. RCR10222, EC 2.7.1.154
   1-phosphatidyl-1D-myo-inositol-4-phosphate + ATP → 1-phosphatidyl-1D-myo-inositol-3,4-bisphosphate + ADP  (cytosol)
   Genes: PIK3C2G or PIK3R5 or PIK3C2A or PIK3C2B

30. RCR10267, EC 3.1.4.11
   1-phosphatidyl-1D-myo-inositol-4-phosphate + H2O → 1,2-diacylglycerol-LD-TAG pool + 1D-myo-inositol-1,4-bisphosphate  (cytosol)
   Genes: PLCG1 or PLCD3 or PLCD1 or PLCD4 or PLCB1 or PLCB2 or PLCB3 or PLCB4 or PLCG2 or PLCE1 or PLCZ1

31. RCR13781, EC 3.1.3.57
   1D-myo-inositol-1,4-bisphosphate + H2O → 1D-myo-inositol-4-phosphate + Pi  (cytosol)
   Genes: INPP1

32. RCR13782, EC 3.1.3.25
   1D-myo-inositol-4-phosphate + H2O → inositol + Pi  (cytosol)
   Genes: IMPA1 or BPNT2 or IMPA2

33. RCR13797
   1D-myo-inositol-1,4-bisphosphate + H2O → inositol-1-phosphate + Pi  (cytosol)

34. RCR13780, EC 3.1.3.25
   H2O + inositol-1-phosphate → inositol + Pi  (cytosol)
   Genes: IMPA1 or BPNT2 or IMPA2

35. RCR10940, EC 3.1.3.-
   1-phosphatidyl-1D-myo-inositol-4-phosphate + H2O → PI pool + Pi  (cytosol)
   Evidence: PMID 2425833

36. RCR10955, EC 2.7.1.68
   ATP + PI pool → 1-phosphatidyl-1D-myo-inositol-5-phosphate + ADP  (cytosol)
   Genes: PIP5K1C or PIP5K1B or PIP5K1A or PIP5KL1

37. RCR10141, EC 2.7.1.149
   1-phosphatidyl-1D-myo-inositol-5-phosphate + ATP → ADP + phosphatidylinositol-4,5-bisphosphate  (cytosol)
   Genes: PIP4K2C or PIP4K2B or PIP4K2A

38. RCR10943, EC 3.1.3.36
   H2O + phosphatidylinositol-4,5-bisphosphate → 1-phosphatidyl-1D-myo-inositol-4-phosphate + Pi  (cytosol)
   Genes: SYNJ1 or SYNJ2 or OCRL or INPP5B or INPP5E
   Evidence: PMID 10764818, 12915445, 7721860, 7761412

39. RCR10944, EC 3.1.3.78
   H2O + phosphatidylinositol-4,5-bisphosphate → 1-phosphatidyl-1D-myo-inositol-5-phosphate + Pi  (cytosol)
   Genes: PIP4P1 or PIP4P2
   Evidence: PMID 10358929

40. RCR10956, EC 3.1.3.67
   1-phosphatidyl-1D-myo-inositol-5-phosphate + H2O → PI pool + Pi  (cytosol)
   Genes: PTEN or TPTE2

41. RCR10958, EC 2.7.1.137
   1-phosphatidyl-1D-myo-inositol-5-phosphate + ATP → 1-phosphatidyl-myo-inositol-3,5-bisphosphate + ADP  (cytosol)
   Genes: PIK3C3

42. RCR14684, EC 2.7.1.137
   1-phosphatidyl-1D-myo-inositol-5-phosphate + ATP → ADP + phosphatidylinositol-3,5-bisphosphate  (cytosol)
   Genes: PIK3C3

43. RCR14673, EC 3.1.3.-
   H2O + phosphatidylinositol-3,5-bisphosphate → 1-phosphatidyl-1D-myo-inositol-5-phosphate + Pi  (cytosol)
   Evidence: PMID 7556092

44. RCR10947, EC 3.1.4.11
   H2O + phosphatidylinositol-4,5-bisphosphate → 1,2-diacylglycerol-LD-TAG pool + D-myo-inositol-1,4,5-trisphosphate  (cytosol)
   Genes: PLCG1 or PLCD3 or PLCD1 or PLCD4 or PLCB1 or PLCB2 or PLCB3 or PLCB4 or PLCG2 or PLCE1 or PLCZ1

45. RCR10948, EC 3.1.3.56
   D-myo-inositol-1,4,5-trisphosphate + H2O → 1D-myo-inositol-1,4-bisphosphate + Pi  (cytosol)
   Genes: INPP5J or INPP5A or INPP5K
   Evidence: PMID 10593988, 10764818, 15261714, 2906139, 7721860, 8006039, 8013665, 8530088, 8769125, 9428629, 9824312

46. RCR10949, EC 2.7.1.127
   ATP + D-myo-inositol-1,4,5-trisphosphate → 1D-myo-inositol-1,3,4,5-tetrakisphosphate + ADP  (cytosol)
   Genes: ITPKA or ITPKC or ITPKB

47. RCR10950, EC 3.1.3.62
   1D-myo-inositol-1,3,4,5-tetrakisphosphate + H2O → D-myo-inositol-1,4,5-trisphosphate + Pi  (cytosol)
   Genes: MINPP1

48. RCR13786, EC 2.7.1.151
   ATP + D-myo-inositol-1,4,5-trisphosphate → 1D-myo-inositol-1,4,5,6-tetrakisphosphate + ADP  (cytosol)
   Genes: IPMK

49. RCR13787, EC 2.7.1.151
   1D-myo-inositol-1,4,5,6-tetrakisphosphate + ATP → 1D-myo-inositol-1,3,4,5,6-pentakisphosphate + ADP  (cytosol)
   Genes: IPMK

50. RCR13789, EC 2.7.1.158
   1D-myo-inositol-1,3,4,5,6-pentakisphosphate + ATP → ADP + myo-inositol-hexakisphosphate  (cytosol)
   Genes: IPPK

51. RCR13791, EC 2.7.4.21
   ATP + myo-inositol-hexakisphosphate → 5-pp-inspP5 + ADP  (cytosol)
   Genes: IP6K2 or IP6K1 or PPIP5K1 or IP6K3 or PPIP5K2

52. RCR10959, EC 2.7.4.24
   5-pp-inspP5 + ATP → 1D-myo-inositol-bisdiphosphate-tetrakisphosphate + ADP  (cytosol)
   Genes: PPIP5K1 or PPIP5K2

53. RCR10961, EC 2.7.4.21
   1D-myo-inositol-bisdiphosphate-tetrakisphosphate + 2 H2O → 1D-myo-inositol-1,3,4,5,6-pentakisphosphate + Pi + PPi  (cytosol)
   Genes: IP6K2 or IP6K1 or PPIP5K1 or IP6K3 or PPIP5K2

54. RCR90028
   1D-myo-inositol-1,3,4,5,6-pentakisphosphate + H2O → 1D-myo-inositol-1,4,5,6-tetrakisphosphate + Pi  (cytosol)
   Genes: IPMK

55. RCR90029
   1D-myo-inositol-1,4,5,6-tetrakisphosphate + H2O → D-myo-inositol-1,4,5-trisphosphate + Pi  (cytosol)

56. RCR13792, EC 3.6.1.52
   5-pp-inspP5 + H2O → myo-inositol-hexakisphosphate + Pi  (cytosol)
   Genes: NUDT3 or NUDT4 or NUDT11 or NUDT10

57. RCR10951, EC 3.1.3.56, 3.1.3.86
   1D-myo-inositol-1,3,4,5-tetrakisphosphate + H2O → 1D-myo-inositol-1,3,4-trisphosphate + Pi  (cytosol)
   Genes: INPP5J or INPP5D or INPP5A or INPP5K
   Evidence: PMID 10593988, 10764818, 15261714, 2906139, 7721860, 8006039, 8013665, 8530088, 8769125, 9428629, 9824312

58. RCR10405, EC 2.7.1.159
   1D-myo-inositol-1,3,4-trisphosphate + ATP → 1D-myo-inositol-1,3,4,5-tetrakisphosphate + ADP  (cytosol)
   Genes: ITPK1

59. RCR10952, EC 2.7.1.159
   1D-myo-inositol-1,3,4-trisphosphate + ATP → 1D-myo-inositol-1,3,4,6-tetrakisphosphate + ADP  (cytosol)
   Genes: ITPK1

60. RCR10953, EC 2.7.1.140
   1D-myo-inositol-1,3,4,6-tetrakisphosphate + ATP → 1D-myo-inositol-1,3,4,5,6-pentakisphosphate + ADP  (cytosol)
   Genes: IPMK

61. RCR90030
   H2O + phosphatidylinositol-4,5-bisphosphate → 1D-myo-inositol-4-phosphate + Pi  (cytosol)

Genes: PI4KA, PI4KB, PI4K2B, PI4K2A, PIP5K1C, PIP5K1B, PIP5K1A, PIP5KL1, PIP4K2C, PIP4K2B, PIP4K2A, PIK3C2G, PIK3R5, PIK3C2A, PIK3C2B, PLCG1, PLCD3, PLCD1, PLCD4, PLCB1, PLCB2, PLCB3, PLCB4, PLCG2, PLCE1, PLCZ1, PIK3CA, PIK3CB, PIK3CD, PIK3CG, ITPK1, INPP5D, INPPL1, INPP4A, INPP4B, MTM1, PIK3C3, MTMR12, PIKFYVE, CTDSPL2, SACM1L, DUSP11, MTMR2, PLPP7, PMPCA, PHPT1, PLPP6, ASB12, MDP1, TNS2, NT5M, MTMR14, MTMR1, MTMR6, SGPP2, SGPP1, PTPDC1, NT5C, FIG4, INPP5F, MTMR7, PLPPR5, NT5DC3, PTPRQ, MTMR8, SYNJ1, SYNJ2, OCRL, INPP5B, INPP5E, PIP4P1, PIP4P2, INPP5J, INPP5A, INPP5K, ITPKA, ITPKC, ITPKB, MINPP1, IPMK, ISYNA1, PTEN, TPTE2, PPIP5K1, PPIP5K2, IP6K2, IP6K1, IP6K3, IMPA1, BPNT2, IMPA2, INPP1, IPPK, NUDT3, NUDT4, NUDT11, NUDT10